One subsystem of Pantoea_YR343_pacbio.gbk_genome_proteins_newids (pranjan77/syncom_tests), a genome-scale metabolic model of an organism or community that the file does not name: 4 reactions and 1 gene.
The model file names no subsystems; reactions are grouped by the subsystem or pathway that their identifiers have in BiGG, VMH, KEGG or MetaCyc, so a group may be only a fragment of its pathway.

1. Cytochrome-c oxidase (2 protons translocated) periplasm, EC 1.9.3.1
   2 Ferrocytochrome C [cytosol] + 4 H+ [cytosol] + 0.5 O2 [cytosol] → 2 Ferricytochrome c [cytosol] + H2O [cytosol] + 2 H+ [periplasm]
   MetaNetX MNXR138189

2. Cytochrome b Cytochrome c electron transfer
   Ferricytochrome c + Ferrocytochrome c C42H53FeN8O6S2 ⇌ Ferricytochrome b + Ferrocytochrome C  (cytosol)
   MetaNetX MNXR138199

3. Cytochrome b Menaquinone oxidoreductase
   2 Ferricytochrome b [cytosol] + Menaquinol 8 [cytosol] → 2 Ferrocytochrome c C42H53FeN8O6S2 [cytosol] + 2 H+ [periplasm] + Menaquinone 8 [cytosol]
   Genes: Pantoea_YR343_pacbio_PROKKA_00449
   MetaNetX MNXR97034

4. Menaquinone:FAD oxidoreductase
   FADH2 + Menaquinone 8 → FAD + Menaquinol 8  (cytosol)
   MetaNetX MNXR99213

Subsystem: Energy Metabolism